One subsystem of Lactobacillus reuteri strain KLR1004 (Tjmoutinho/Lactobacillus), a genome-scale metabolic model of Limosilactobacillus reuteri: 9 reactions and 5 genes.
The model file names no subsystems; reactions are grouped by the subsystem or pathway that their identifiers have in BiGG, VMH, KEGG or MetaCyc, so a group may be only a fragment of its pathway.

reaction | equation | compartment | EC | gene rule | PMID
L-Tyrosine:2-oxoglutarate aminotransferase | 2-Oxoglutarate + L-Tyrosine <-> L-Glutamate + p-hydroxyphenylpyruvate | cytosol | 2.6.1.1, 2.6.1.5, 2.6.1.57 | 1598_._295_._peg_._1491 or 1598_._295_._peg_._1855 or 1598_._295_._peg_._2266 | -
O-Succinylbenzoate:CoA ligase (AMP-forming) | ATP + CoA + Succinylbenzoate -> PPi + AMP + H+ + Succinylbenzoyl-CoA | cytosol | 6.2.1.26 | 1598_._295_._peg_._769 | -
4-(2-carboxyphenyl)-4-oxobutanoyl-CoA dehydratase (cyclizing) | H+ + Succinylbenzoyl-CoA -> H2O + 1,4-Dihydroxy-2-naphthoyl-CoA | cytosol | 4.1.3.36 | 1598_._295_._peg_._770 | -
rxn03397_c | S-Adenosyl-L-methionine + 2-Octaprenyl-6-methoxy-1,4-benzoquinone -> S-Adenosyl-homocysteine + H+ + 2-Octaprenyl-3-methyl-6-methoxy-1,4-benzoquinone | cytosol | 2.1.1.201 | - | -
2-Octaprenyl-3-methyl-6-methoxy-1,4-benzoquinone ,NADPH2:oxygen oxidoreductase | NADPH + O2 + H+ + 2-Octaprenyl-3-methyl-6-methoxy-1,4-benzoquinone -> H2O + NADP + 2-Octaprenyl-3-methyl-5-hydroxy-6-methoxy-1,4-benzoquinone | cytosol | 1.14.13.- | - | -
3-demethylubiquinone-9 3-o-methyltransferase | S-Adenosyl-L-methionine + 2-Octaprenyl-3-methyl-5-hydroxy-6-methoxy-1,4-benzoquinone -> S-Adenosyl-homocysteine + H+ + Ubiquinone-8 | cytosol | 2.1.1.64 | - | -
S-adenosyl-L-methionine:3-(all-trans-octaprenyl)benzene-1,2-diol 2-O-methyltransferase | S-Adenosyl-L-methionine + 2-Octaprenyl-6-hydroxyphenol -> S-Adenosyl-homocysteine + H+ + 2-Octaprenyl-6-methoxyphenol | cytosol | 2.1.1.222 | - | -
all-trans-octaprenyl-diphosphate:4-hydroxybenzoate 3-octaprenyltransferase | 4-Hydroxybenzoate + Farnesylfarnesylgeraniol -> PPi + H+ + 3-Octaprenyl-4-hydroxybenzoate | cytosol | 2.5.1.-, 2.5.1.39 | - | -
3-octaprenyl-4-hydroxybenzoate carboxy-lyase | H+ + 3-Octaprenyl-4-hydroxybenzoate -> CO2 + 2-Octaprenylphenol | cytosol | 4.1.1.- | - | -

Genes: 1598_._295_._peg_._1491, 1598_._295_._peg_._1855, 1598_._295_._peg_._2266, 1598_._295_._peg_._770, 1598_._295_._peg_._769

Subsystem: Ubiquinone and other terpenoid-quinone biosynthesis